AGORA2 Escherichia coli DEC1D: Drug metabolism
Organism: Escherichia coli DEC1D
182 reactions and 4 genes.

reaction | equation | compartment | EC | gene rule | PMID
1HIBUP_S_GLCAASE: 1-hydroxy S-ibuprofen beta-glucuronidase | 1-hydroxy S-ibuprofen-glucuronide + H2O -> 1-hydroxy S-ibuprofen + D-glucuronate + H+ | cytosol | - | 868136.3.2451_56.peg | -
1HMDGLUC_GLCAASE: 1-OH-midazolam-glucuronide beta-glucuronidase | 1-OH-midazolam-glucuronide + H2O -> 1-OH-midazolam + D-glucuronate | cytosol | - | 868136.3.2451_56.peg | -
2HATVACIDGLUC_GLCAASE: 2-hydroxy-atorvastatin-acyl-glucuronide beta-glucuronidase | 2-hydroxy-atorvastatin-acyl-glucuronide + H2O -> 2-hydroxy-atorvastatin-acid / ortho-hydroxy-atorvastatin acid + D-glucuronate + H+ | cytosol | - | 868136.3.2451_56.peg | -
2HATVLACGLUC_GLCAASE: 2-hydroxy-atorvastatin-lactone-glucuronide beta-glucuronidase | 2-hydroxy-atorvastatin-lactone-glucuronide + H2O -> 2-hydroxy-atorvastatin-lactone / ortho-hydroxy-atorvastatin lactone + D-glucuronate | cytosol | - | 868136.3.2451_56.peg | -
2HIBUP_S_GLCAASE: 2-hydroxy-S-ibuprofen beta-glucuronidase | 2-hydroxy S-ibuprofen-glucuronide + H2O -> 2-hydroxy-S-ibuprofen + D-glucuronate + H+ | cytosol | - | 868136.3.2451_56.peg | -
2OH_CBZ_GLC_GLCAASE: 2-Hydroxy Carbamazepine Glucuronide beta-glucuronidase | 2-Hydroxy Carbamazepine Glucuronide + H2O -> 2-Hydroxycarbamazepine + D-glucuronate | cytosol | - | 868136.3.2451_56.peg | -
2OH_MTZ_GLC_GLCAASE: 2-Hydroxymetronidazole Glucuronide beta-glucuronidase | 2-Hydroxymetronidazole Glucuronide + H2O -> 2-Hydroxymetronidazole + D-glucuronate | cytosol | - | 868136.3.2451_56.peg | -
3HIBUP_S_GLCAASE: 3-hydroxy S-ibuprofen beta-glucuronidase | 3-hydroxy S-ibuprofen-glucuronide + H2O -> 3-hydroxy S-ibuprofen + D-glucuronate + H+ | cytosol | - | 868136.3.2451_56.peg | -
3OH_CBZ_GLC_GLCAASE: 3-Hydroxy Carbamazepine Glucuronide beta-glucuronidase | 3-Hydroxy Carbamazepine Glucuronide + H2O -> 3-Hydroxycarbamazepine + D-glucuronate | cytosol | - | 868136.3.2451_56.peg | -
3OH_DLOR_GLC_GLCAASE: 3-Hydroxydesloratadine Glucuronide beta-glucuronidase | 3-Hydroxydesloratadine Glucuronide + H2O -> 3-Hydroxydesloratadine + D-glucuronate | cytosol | - | 868136.3.2451_56.peg | -
3OH_MDEA_GLC_GLCAASE: 3-Hydroxy N-Desethylamiodarone Glucuronide (3-Hydroxy_MDEA_Glc) (M15) beta-glucuronidase | 3-Hydroxy N-Desethylamiodarone Glucuronide (3-Hydroxy_MDEA_Glc) (M15) + H2O -> 3-Hydroxy N-Desethylamiodarone (3-Hydroxy_MDEA) (M8) + D-glucuronate | cytosol | - | 868136.3.2451_56.peg | -
3OH_MXN_GLC_GLCAASE: 3-Hydroxymorphinan O-Glucuronide beta-glucuronidase | 3-Hydroxymorphinan O-Glucuronide + H2O -> 3-Hydroxymorphinan + D-glucuronate | cytosol | - | 868136.3.2451_56.peg | -
4DH_TPNO_1GLC_GLCAASE: 4-Dehydroxytempol 1-O-Glucuronide beta-glucuronidase | 4-Dehydroxytempol 1-O-Glucuronide + H2O -> 4-Dehydroxytempol + D-glucuronate + H+ | cytosol | - | 868136.3.2451_56.peg | -
4HMDGLUC_GLCAASE: 4-OH-midazolam-glucuronide beta-glucuronidase | 4-OH-midazolam-glucuronide + H2O -> 4-OH-midazolam + D-glucuronate | cytosol | - | 868136.3.2451_56.peg | -
4OH_DCF_GLC_GLCAASE: 4-Hydroxydiclofenac Glucuronide beta-glucuronidase | 4-Hydroxydiclofenac Glucuronide + H2O -> 4-Hydroxydiclofenac + D-glucuronate + H+ | cytosol | - | 868136.3.2451_56.peg | -
4OH_KP_GLC_GLCAASE: 4-Hydroxybenzyl Ketoprofen Glucuronide beta-glucuronidase | 4-Hydroxybenzyl Ketoprofen Glucuronide + H2O -> 4-Hydroxybenzyl Ketoprofen + D-glucuronate + H+ | cytosol | - | 868136.3.2451_56.peg | -
4OH_LEVOLE_GLC_GLCAASE: 4-Hydroxy Levamisole Glucuronide beta-glucuronidase | 4-Hydroxy Levamisole Glucuronide + H2O -> 4-Hydroxy Levamisole (M1) + D-glucuronate | cytosol | - | 868136.3.2451_56.peg | -
4OH_METH_GLC_GLCAASE: 4-Hydroxymethamphetamine Glucuronide beta-glucuronidase | 4-Hydroxymethamphetamine Glucuronide + H2O -> 4-Hydroxymethamphetamine + D-glucuronate + H+ | cytosol | - | 868136.3.2451_56.peg | -
4OH_PROPL_GLC_GLCAASE: 4-Hydroxypropranolol Glucuronide beta-glucuronidase | 4-Hydroxypropranolol Glucuronide + H2O -> 4-Hydroxypropanolol + D-glucuronate | cytosol | - | 868136.3.2451_56.peg | -
4OH_TRZ_GLC_GLCAASE: 4-Hydroxy Triazolam Glucuronide beta-glucuronidase | 4-Hydroxy Triazolam Glucuronide + H2O -> 4-Hydroxytriazolam + D-glucuronate | cytosol | - | 868136.3.2451_56.peg | -
4OH_VCZ_GLC_GLCAASE: 4-Hydroxyvoriconazole Glucuronide beta-glucuronidase | 4-Hydroxyvoriconazole Glucuronide + H2O -> 4-Hydroxyvoriconazole + D-glucuronate + H+ | cytosol | - | 868136.3.2451_56.peg | -
56DFURADH: Dihydrouracil Dehydrogenase (NADP) (5,6-dihydro-fluorouracil) | 5,6-Dihydro-5-fluorouracil + NADP+ <-> 5-Fluorouracil + H+ + NADPH | cytosol | - | 868136.3.3058_36.peg | -
5OHFVSGLU_GLCAASE: 5-hydroxy-fluvastatin-glucuronide beta-glucuronidase | 5-hydroxy-fluvastatin-glucuronide + H2O -> 5-hydroxy-fluvastatin + D-glucuronate | cytosol | - | 868136.3.2451_56.peg | -
5OH_SULFP_GLC_GLCAASE: 5-Hydroxy-Sulfapyridine-O-Glucuronide beta-glucuronidase | 5-Hydroxy-Sulfapyridine-O-Glucuronide + H2O -> 5-Hydroxy-Sulfapyridine + D-glucuronate + H+ | cytosol | - | 868136.3.2451_56.peg | -
6BHGLZGLC_GLCAASE: 6-beta-OH-gliclazide-glucuronide beta-glucuronidase | 6-beta-OH-gliclazide-glucuronide + H2O -> 6-beta-OH-gliclazide + D-glucuronate | cytosol | - | 868136.3.2451_56.peg | -
6OHFVSGLU_GLCAASE: 6-hydroxy-fluvastatin-glucuronide beta-glucuronidase | 6-hydroxy-fluvastatin-glucuronide + H2O -> 6-hydroxy-fluvastatin + D-glucuronate | cytosol | - | 868136.3.2451_56.peg | -
7BHGLZ_GLCAASE: 7-beta-OH-gliclazide beta-glucuronidase | 7-beta-OH-gliclazide-glucuronide + H2O -> 7-beta-OH-gliclazide + D-glucuronate | cytosol | - | 868136.3.2451_56.peg | -
7OH_EFV_GLC_GLCAASE: 7-hydroxy-Efavirenz Glucuronide beta-glucuronidase | 7-hydroxy-Efavirenz Glucuronide + H2O -> 7-hydroxy-Efavirenz + D-glucuronate + H+ | cytosol | - | 868136.3.2451_56.peg | -
814DIOH_EFV_GLC_GLCAASE: 8 14-Dihydroxyefavirenz Glucuronide beta-glucuronidase | 8,14-Dihydroxyefavirenz Glucuronide + H2O -> 8,14-Dihydroxyefavirenz + D-glucuronate + H+ | cytosol | - | 868136.3.2451_56.peg | -
8OH_EFV_GLC_GLCAASE: 8-hydroxy-Efavirenz Glucuronide beta-glucuronidase | 8-hydroxy-Efavirenz Glucuronide + H2O -> 8-hydroxy-Efavirenz + D-glucuronate + H+ | cytosol | - | 868136.3.2451_56.peg | -
AC5ASAc: 5-aminosalicylic acid acetylation | 5-Aminosalicylic Acid (Mesalamine) + Acetyl-CoA -> N-Acetyl-5-Aminosalicylic Acid + CoA | cytosol | - | 868136.3.2256_48.peg | -
ACMPGLU_GLCAASE: Acetaminophen glucuronide beta-glucuronidase | Acetaminophen glucuronide + H2O -> acetaminophen/ paracetamol + D-glucuronate | cytosol | - | 868136.3.2451_56.peg | -
ACMP_GLC_GLCAASE: Acetaminophen Glucuronide beta-glucuronidase | Acetaminophen Glucuronide + H2O -> acetaminophen/ paracetamol + D-glucuronate | cytosol | - | 868136.3.2451_56.peg | -
AC_AMN_B_GLY_GLC_GLCAASE: Acetyl 4-Aminobenzoylglycine Glucuronide beta-glucuronidase | Acetyl 4-Aminobenzoylglycine Glucuronide + H2O -> Acetyl 4-Aminobenzoylglycine + D-glucuronate | cytosol | - | 868136.3.2451_56.peg | -
ALKP_R788epp: Glycerone Phosphate Phosphohydrolase (Fostamatinib), periplasmatic | O2 [periplasm] + R788 (Fostamatinib) [periplasm] -> CO2 [periplasm] + H+ [cytosol] + phosphate [cytosol] + R406 [periplasm] | several | - | - | -
ALPZ_4OH_GLC_GLCAASE: 4-Hydroxyalprazolam Glucuronide beta-glucuronidase | 4-Hydroxyalprazolam Glucuronide + H2O -> 4-Hydroxyalprazolam + D-glucuronate | cytosol | - | 868136.3.2451_56.peg | -
ALPZ_AOH_GLC_GLCAASE: Alpha-Hydroxyalprazolam Glucuronide beta-glucuronidase | Alpha-Hydroxyalprazolam Glucuronide + H2O -> Alpha-Hydroxyalprazolam + D-glucuronate | cytosol | - | 868136.3.2451_56.peg | -
AM14_GLC_GLCAASE: Desmethylalfentanil Glucuronide (AM14 Glucuronide) beta-glucuronidase | Desmethylalfentanil Glucuronide (AM14 Glucuronide) + H2O -> Desmethylalfentanil (AM14) + D-glucuronate + H+ | cytosol | - | 868136.3.2451_56.peg | -
AM1CGLC_GLCAASE: AM1c-glucuronide (cyclosporine) beta-glucuronidase | AM1c-glucuronide (cyclosporine) + H2O -> AM1c (cyclosporine) + D-glucuronate | cytosol | - | 868136.3.2451_56.peg | -
AM5_GLC_GLCAASE: N-(4-Hydroxyphenyl)Propanamide Glucuronide (AM5 Glucuronide) beta-glucuronidase | N-(4-Hydroxyphenyl)Propanamide Glucuronide (AM5 Glucuronide) + H2O -> N-(4-Hydroxyphenyl)Propanamide (AM5) + D-glucuronate + H+ | cytosol | - | 868136.3.2451_56.peg | -
AM6_GLC_GLCAASE: Desmethylnoralfentanil Glucuronide (AM6 Glucuronide) beta-glucuronidase | Desmethylnoralfentanil Glucuronide (AM6 Glucuronide) + H2O -> Desmethylnoralfentanil (AM6) + D-glucuronate + H+ | cytosol | - | 868136.3.2451_56.peg | -
AMIO_C_GLC_GLCAASE: Carboxylamiodarone Glucuronide (M19) beta-glucuronidase | Carboxylamiodarone Glucuronide (M19) + H2O -> Carboxylamiodarone (M12) + D-glucuronate + H+ | cytosol | - | 868136.3.2451_56.peg | -
AMIO_GLC_GLCAASE: Amiodarone Glucuronide (M16) beta-glucuronidase | Amiodarone Glucuronide (M16) + H2O -> Amiodarone + D-glucuronate + H+ | cytosol | - | 868136.3.2451_56.peg | -
AMNTD_M6_GLC_GLCAASE: Amantadine M6 Glucuronide beta-glucuronidase | Amantadine M6 Glucuronide + H2O -> Oxidation Product Of M3 M6 + D-glucuronate | cytosol | - | 868136.3.2451_56.peg | -
AMN_B_GLY_GLC_GLCAASE: 4-Aminobenzoylglycine Glucuronide beta-glucuronidase | 4-Aminobenzoylglycine Glucuronide + H2O -> 4-Aminobenzoylglycine + D-glucuronate | cytosol | - | 868136.3.2451_56.peg | -
ATVACYLGLUC_GLCAASE: atorvastatin-acyl-glucuronide / G2 beta-glucuronidase | atorvastatin-acyl-glucuronide / G2 -> atorvastatin-lactone + D-glucuronate | cytosol | - | 868136.3.2451_56.peg | -
ATVETHGLUC_GLCAASE: atorvastatin-ether-glucuronide -G1 beta-glucuronidase | atorvastatin-ether-glucuronide -G1 + 2 H2O -> atorvastatin-acid + 2 D-glucuronate | cytosol | - | 868136.3.2451_56.peg | -
ATVLACGLUC_GLCAASE: atorvastatin-lactone-ether-glucuronide / G3 beta-glucuronidase | atorvastatin-lactone-ether-glucuronide / G3 + H2O -> atorvastatin-lactone + D-glucuronate | cytosol | - | 868136.3.2451_56.peg | -
BHPM_GLC_GLCAASE: Bis-(P-Hydroxy-Phenyl)-Pyridyl-2-Methane Glucuronide beta-glucuronidase | Bis-(P-Hydroxy-Phenyl)-Pyridyl-2-Methane Glucuronide + H2O -> (Bis-(P-Hydroxyphenyl)-Pyridyl-2-Methane + D-glucuronate + H+ | cytosol | - | 868136.3.2451_56.peg | -
BILR_M10_GLCAASE: BILR M10 beta-glucuronidase | BILR M10 + H2O -> BILR 355 + D-glucuronate + H+ | cytosol | - | 868136.3.2451_56.peg | -
BILR_M12_GLCAASE: BILR M12 beta-glucuronidase | BILR M12 + H2O -> BILR M7 + D-glucuronate + H+ | cytosol | - | 868136.3.2451_56.peg | -
BILR_M15_GLCAASE: BILR M15 beta-glucuronidase | BILR M15 + H2O -> BILR M14 + D-glucuronate + H+ | cytosol | - | 868136.3.2451_56.peg | -
BILR_M16_GLCAASE: BILR M16 beta-glucuronidase | BILR M16 + H2O -> BILR 355 + D-glucuronate + H+ | cytosol | - | 868136.3.2451_56.peg | -
BSN_GLC_GLCAASE: Bosentan Glucuronide beta-glucuronidase | Bosentan Glucuronide + H2O -> Bosentan + D-glucuronate + H+ | cytosol | - | 868136.3.2451_56.peg | -
BZ_GLC_GLCAASE: Benzoic Acid Glucuronide beta-glucuronidase | Benzoic Acid Glucuronide + H2O -> benzoate + D-glucuronate + H+ | cytosol | - | 868136.3.2451_56.peg | -
CARIBUP_S_GLCAASE: S-carboxy ibuprofen beta-glucuronidase | S-carboxy ibuprofen glucuronide + H2O -> S-carboxy ibuprofen + D-glucuronate + H+ | cytosol | - | 868136.3.2451_56.peg | -
CBZ_GLC_GLCAASE: Carbamazepine Glucuronide beta-glucuronidase | Carbamazepine Glucuronide + H2O -> Carbamazepine + D-glucuronate | cytosol | - | 868136.3.2451_56.peg | -
CCOuqpp: Cytochrome Cbb3 oxidase (Ubiquinol), periplasmatic | 4 H+ [cytosol] + 0.5 O2 [cytosol] + Ubiquinol-8 [cytosol] -> H2O [cytosol] + 4 H+ [periplasm] + Ubiquinone-8 [cytosol] | several | - | - | -
CD6168_GLC_GLCAASE: CD6168 Glucuronide beta-glucuronidase | CD6168 Glucuronide + H2O -> CD6168 + D-glucuronate + 2 H+ | cytosol | - | 868136.3.2451_56.peg | -
CHLPHNCL_GLC_GLCAASE: Chloramphenicol 3-Glucuronide beta-glucuronidase | Chloramphenicol 3-Glucuronide + H2O -> Chloramphenicol + D-glucuronate | cytosol | - | 868136.3.2451_56.peg | -
CLCXB_C_GLC_GLCAASE: Carboxycelecoxib Glucuronide beta-glucuronidase | Carboxycelecoxib Glucuronide + H2O -> Carboxycelecoxib + D-glucuronate + H+ | cytosol | - | 868136.3.2451_56.peg | -
CLCXB_GLC_GLCAASE: Celecoxib Glucuronide beta-glucuronidase | Celecoxib Glucuronide + H2O -> Celecoxib + D-glucuronate | cytosol | - | 868136.3.2451_56.peg | -
CLOBI_GLC_GLCAASE: Clopidogrel Acyl-Beta-D-Glucuronide beta-glucuronidase | Clopidogrel Acyl-Beta-D-Glucuronide + H2O -> Clopidogrel Carboxylic Acid + D-glucuronate | cytosol | - | 868136.3.2451_56.peg | -
CVM1GLUC_GLCAASE: cerivastatin-M1-glucuronide beta-glucuronidase | cerivastatin-M1-glucuronide + H2O -> cerivastatin-M1 + D-glucuronate | cytosol | - | 868136.3.2451_56.peg | -
CVM23GLUC_GLCAASE: cerivastatin-M23-glucuronide beta-glucuronidase | cerivastatin-M23-glucuronide + H2O -> cerivastatin-M23 + D-glucuronate | cytosol | - | 868136.3.2451_56.peg | -
DAA_GLC_GLCAASE: Deaminated Amiodarone Glucuronide (M14) beta-glucuronidase | Deaminated Amiodarone Glucuronide (M14) + H2O -> Deaminated Amiodarone (M5) + D-glucuronate | cytosol | - | 868136.3.2451_56.peg | -
DCF_GLC_GLCAASE: Diclofenac Acyl Glucuronide beta-glucuronidase | Diclofenac Acyl Glucuronide + H2O -> Diclofenac + D-glucuronate + H+ | cytosol | - | 868136.3.2451_56.peg | -
DDEA_GLC_GLCAASE: Di-N-Desethylamiodarone Glucuronide Conjugate (DDEA_Glc) beta-glucuronidase | Di-N-Desethylamiodarone Glucuronide Conjugate (DDEA_Glc) + H2O -> Di-N-Desethylamiodarone (DDEA) + D-glucuronate | cytosol | - | 868136.3.2451_56.peg | -
DES_ASTZL_GLC_GLCAASE: Desmethylastemozole Glucuronide beta-glucuronidase | Desmethylastemozole Glucuronide + H2O -> Desmethylastemizole + D-glucuronate | cytosol | - | 868136.3.2451_56.peg | -
DIGOXIN_GLC_GLCAASE: Digoxin 16-Glucuronide beta-glucuronidase | Digoxin 16-Glucuronide + H2O -> Digoxin + D-glucuronate + H+ | cytosol | - | 868136.3.2451_56.peg | -
DLB_GLC_GLCAASE: Deleobuvir Glucuronide beta-glucuronidase | Deleobuvir Glucuronide + H2O -> Deleobuvir + D-glucuronate + 2 H+ | cytosol | - | 868136.3.2451_56.peg | -
DNPZ_M11_GLCAASE: Donepezil Metabolite M11 beta-glucuronidase | Donepezil Metabolite M11 + H2O -> 6-O-Desmethyldonepezil + D-glucuronate | cytosol | - | 868136.3.2451_56.peg | -
DNPZ_M12_GLCAASE: Donepezil Metabolite M12 beta-glucuronidase | Donepezil Metabolite M12 + H2O -> 5-O-Desmethyl Donepezil + D-glucuronate | cytosol | - | 868136.3.2451_56.peg | -
DNPZ_M13_GLCAASE: Donepezil Metabolite M13 beta-glucuronidase | Donepezil Metabolite M13 + H2O -> Donepezil Metabolite M9 + D-glucuronate | cytosol | - | 868136.3.2451_56.peg | -
DNPZ_M14_GLCAASE: Donepezil Metabolite M14 beta-glucuronidase | Donepezil Metabolite M14 + H2O -> Donepezil Metabolite M9 + D-glucuronate | cytosol | - | 868136.3.2451_56.peg | -
DOH_ETR_GLC_GLCAASE: Etravarine Dihydroxylated Glucuronide beta-glucuronidase | Etravarine Dihydroxylated Glucuronide + H2O -> Etravarine Dihydroxylated (M4, M5, M6) + D-glucuronate + H+ | cytosol | - | 868136.3.2451_56.peg | -
DOH_VCZ_GLC_GLCAASE: Dihydroxyvoriconazole Glucuronide beta-glucuronidase | Dihydroxyvoriconazole Glucuronide + H2O -> Dihydroxyvoriconazole + D-glucuronate + H+ | cytosol | - | 868136.3.2451_56.peg | -
DXO_GLC_GLCAASE: Dextrorphan O-Glucuronide beta-glucuronidase | Dextrorphan O-Glucuronide + H2O -> Dextrorphan + D-glucuronate + H+ | cytosol | - | 868136.3.2451_56.peg | -
EFV_GLC_GLCAASE: Efavirenz Glucuronide beta-glucuronidase | Efavirenz Glucuronide + H2O -> Efavirenz + D-glucuronate + H+ | cytosol | - | 868136.3.2451_56.peg | -
ELTR_GLC_GLCAASE: Eltrombopag Glucuronide (M2) beta-glucuronidase | Eltrombopag Glucuronide (M2) + H2O -> Eltrombopag + D-glucuronate + H+ | cytosol | - | 868136.3.2451_56.peg | -
ELTR_M4_GLCAASE: Eltrombopag M4 (Glucuronide Conjugate) beta-glucuronidase | Eltrombopag M4 (Glucuronide Conjugate) + H2O -> D-glucuronate + H+ + Sb_Y (Intermediate Of M4) | cytosol | - | 868136.3.2451_56.peg | -
ESTRADIOLGLC_GLCAASE: Estradiol-17-glucuronide beta-glucuronidase | 17beta-estradiol 3-glucosiduronic acid + H2O -> Estradiol c + D-glucuronate + H+ | cytosol | - | 868136.3.2451_56.peg | -
ESTRIOLGLC_GLCAASE: Estriol-16-glucuronide beta-glucuronidase | 16-Glucuronide-estriol + H2O -> Estriol c + D-glucuronate + H+ | cytosol | - | 868136.3.2451_56.peg | -
ESTRONEGLC_GLCAASE: Estrone-3-glucuronide beta-glucuronidase | estrone 3-glucosiduronic acid + H2O -> Estrone cytosol + D-glucuronate + H+ | cytosol | - | 868136.3.2451_56.peg | -
EZTMB_GLC_GLCAASE: Ezetimibe Glucuronide beta-glucuronidase | Ezetimibe Glucuronide + H2O -> Ezetimibe + D-glucuronate | cytosol | - | 868136.3.2451_56.peg | -
FCSND: Cytosine Deaminase (5-Fluorocytosine) | 5-Fluorocytosine + H2O + H+ -> 5-Fluorouracil + Ammonium | cytosol | - | 868136.3.871.peg | -
FCSNDepp: Cytosine Deaminase (5-Fluorocytosine), periplasmatic | 5-Fluorocytosine + H2O + H+ -> 5-Fluorouracil + Ammonium | periplasm | - | - | -
FVSGLUC_GLCAASE: fluvstatin-glucuronide beta-glucuronidase | fluvstatin-glucuronide + H2O -> fluvastatin + D-glucuronate | cytosol | - | 868136.3.2451_56.peg | -
FVSTETGLU_GLCAASE: des-isopropyl-dihydro-fluvastatin-tetranor-glucuronide beta-glucuronidase | des-isopropyl-dihydro-fluvastatin-tetranor-glucuronide + H2O -> des-isopropyl-dihydro-fluvastatin-tetranor + D-glucuronate | cytosol | - | 868136.3.2451_56.peg | -
GLTMN_GLC_GLCAASE: Galantamine Glucuronide beta-glucuronidase | Galantamine Glucuronide + H2O -> D-glucuronate + Galantamine | cytosol | - | 868136.3.2451_56.peg | -
GMFL_GLC_GLCAASE: Gemfibrozil 1-O-Beta-Glucuronide beta-glucuronidase | Gemfibrozil 1-O-Beta-Glucuronide + H2O -> D-glucuronate + Gemfibrozil + H+ | cytosol | - | 868136.3.2451_56.peg | -
GMFL_MIII_GLC_GLCAASE: M3 Glucuronide beta-glucuronidase | M3 Glucuronide + H2O -> D-glucuronate + Gemfibrozil M3 (Benzoic Acid Metabolite) + H+ | cytosol | - | 868136.3.2451_56.peg | -
GMFL_MII_GLC_GLCAASE: M2 Glucuronide beta-glucuronidase | M2 Glucuronide + H2O -> D-glucuronate + Gemfibrozil M2 (Benzyl Alcohol Metabolite) + H+ | cytosol | - | 868136.3.2451_56.peg | -
GMFL_MI_GLC_GLCAASE: M1 Glucuronide beta-glucuronidase | M1 Glucuronide + H2O -> D-glucuronate + Gemfibrozil M1 (4-Ring Hydroxylated Metabolite) + H+ | cytosol | - | 868136.3.2451_56.peg | -
GTACMP_GLCAASE: glucuronide-thiomethyl-acetaminophen conjugate beta-glucuronidase | glucuronide-thiomethyl-acetaminophen conjugate + H2O -> D-glucuronate + thiomethyl-conjugate-acetaminophen | cytosol | - | 868136.3.2451_56.peg | -
HKtpp: H+/K+ Gastric/Non-Gastric P-ATPase And ABC ATPase, periplasmatic | ATP [cytosol] + H2O [cytosol] + potassium [periplasm] -> ADP [cytosol] + H+ [periplasm] + potassium [cytosol] + phosphate [cytosol] | several | 3.6.3.10, 3.6.3.12 | - | -
HST_37_DIGLC_GLCAASE: Hesperetin 3 7-Diglucuronide beta-glucuronidase | H2O + Hesperetin 3,7-Diglucuronide -> D-glucuronate + Hesperetin 7-O-Glucuronide (Aglycone Of Hesperidin) | cytosol | - | 868136.3.2451_56.peg | -
HST_7_GLC_GLCAASE: Hesperetin 7-O-Glucuronide (Aglycone Of Hesperidin) beta-glucuronidase | H2O + Hesperetin 7-O-Glucuronide (Aglycone Of Hesperidin) -> D-glucuronate + Hesperetin | cytosol | - | 868136.3.2451_56.peg | -
HST_37_DIGLC_GLCAASE2: Hesperetin 3 7-Diglucuronide beta-glucuronidase | H2O + Hesperetin 3,7-Diglucuronide -> D-glucuronate + Hesperetin 3-O-Glucuronide (Aglycone Of Hesperidin) | cytosol | - | 868136.3.2451_56.peg | -
HST_3_GLC_GLCAASE: Hesperetin 3-O-Glucuronide (Aglycone Of Hesperidin) beta-glucuronidase | H2O + Hesperetin 3-O-Glucuronide (Aglycone Of Hesperidin) -> D-glucuronate + Hesperetin | cytosol | - | 868136.3.2451_56.peg | -
HST_3GLC_7S_GLCAASE: Hesperetin 3-O-Glucuronide 7-Sulfate beta-glucuronidase | H2O + Hesperetin 3-O-Glucuronide 7-Sulfate -> D-glucuronate + H+ + Hesperetin 7-O-Sulfate | cytosol | - | 868136.3.2451_56.peg | -
HST_7GLC_3S_GLCAASE: Hesperetin 7-O-Glucuronide 3-Sulfate beta-glucuronidase | H2O + Hesperetin 7-O-Glucuronide 3-Sulfate -> D-glucuronate + H+ + Hesperetin 3-O-Sulfate | cytosol | - | 868136.3.2451_56.peg | -
IBUPGLUC_GLCAASE: ibuprofen acyl glucuronide beta-glucuronidase | H2O + ibuprofen acyl glucuronide -> D-glucuronate + H+ + ibuprofen-S | cytosol | - | 868136.3.2451_56.peg | -
IMN_GLC_GLCAASE: Indomethacin Glucuronide beta-glucuronidase | H2O + Indomethacin Glucuronide -> D-glucuronate + H+ + Indomethacin | cytosol | - | 868136.3.2451_56.peg | -
INV_M1_GLCAASE: Indanyl Glucuronide M1 beta-glucuronidase | H2O + Indanyl Glucuronide M1 -> D-glucuronate + H+ + Indinavir | cytosol | - | 868136.3.2451_56.peg | -
ISNZDAc: 5-aminosalicylic acid acetylation | Acetyl-CoA + Isoniazid <-> N-Acetylisoniazid + CoA | cytosol | - | 868136.3.2256_48.peg | -
ISOSORBIDE_5MN_GLC_GLCAASE: Isosorbide 5-Mononitrate 2-Beta-D-Glucuronide beta-glucuronidase | H2O + Isosorbide 5-Mononitrate 2-Beta-D-Glucuronide -> D-glucuronate + Isosorbide 5-Mononitrate | cytosol | - | 868136.3.2451_56.peg | -
KPROFEN_GLC_GLCAASE: Ketoprofen Glucuronide beta-glucuronidase | H2O + Ketoprofen Glucuronide -> D-glucuronate + H+ + Ketoprofen (2-(3-Benzoylphenyl)Propionic Acid) | cytosol | - | 868136.3.2451_56.peg | -
LSTN1GLUC_GLCAASE: Losartan-N1-glucuronide beta-glucuronidase | H2O + Losartan-N1-glucuronide -> D-glucuronate + H+ + Losartan | cytosol | - | 868136.3.2451_56.peg | -
LSTNM4_GLCAASE: Losartan-M4 (glucuronide derivative) beta-glucuronidase | H2O + Losartan-M4 (glucuronide derivative) -> D-glucuronate + H+ + Losartan-E3174/ losartan-M6 | cytosol | - | 868136.3.2451_56.peg | -
LSTNM7_GLCAASE: Losartan-N2-glucuronide / Losartan-M7 beta-glucuronidase | H2O + Losartan-N2-glucuronide / Losartan-M7 -> D-glucuronate + H+ + Losartan | cytosol | - | 868136.3.2451_56.peg | -
MDZGLC_GLCAASE: Midazolam-glucuronide beta-glucuronidase | H2O + Midazolam-Glucuronide -> D-glucuronate + H+ + Midazolam | cytosol | - | 868136.3.2451_56.peg | -
MDZ_GLC_GLCAASE: Midazolam Glucuronide beta-glucuronidase | H2O + Midazolam Glucuronide -> D-glucuronate + Midazolam | cytosol | - | 868136.3.2451_56.peg | -
MISO_GLC_GLCAASE: Misonidazole Glucuronide beta-glucuronidase | H2O + Misonidazole Glucuronide -> D-glucuronate + Misonidazole | cytosol | - | 868136.3.2451_56.peg | -
MRPHN_3GLC_GLCAASE: Morphine 3-Glucuronide beta-glucuronidase | H2O + Morphine 3-Glucuronide -> D-glucuronate + H+ + Morphine | cytosol | - | 868136.3.2451_56.peg | -
MRPHN_6GLC_GLCAASE: Morphine 6-Glucuronide beta-glucuronidase | H2O + Morphine 6-Glucuronide -> D-glucuronate + H+ + Morphine | cytosol | - | 868136.3.2451_56.peg | -
MTZ_GLC_GLCAASE: Metronidazole Beta-D-Glucuronide beta-glucuronidase | H2O + Metronidazole Beta-D-Glucuronide -> D-glucuronate + Metronidazole | cytosol | - | 868136.3.2451_56.peg | -
NSLDP_M5_GLC_GLCAASE: Nisoldipine (M5) Glucuronide beta-glucuronidase | H2O + Nisoldipine (M5) Glucuronide -> D-glucuronate + H+ + Nisoldipine (M5) | cytosol | - | 868136.3.2451_56.peg | -
NVERP_GLC_GLCAASE: Norverapamil Glucuronide beta-glucuronidase | H2O + H+ + Norverapamil Glucuronide -> D-glucuronate + Norverapamil | cytosol | - | 868136.3.2451_56.peg | -
NVERPtepp: beta-glucuronidase reaction product export Norverapamil, periplasmatic | Norverapamil [cytosol] -> Norverapamil [periplasm] | several | - | - | -
N_OH_PHTN_GLC_GLCAASE: N-Hydroxylated Phenacetin Glucuronide beta-glucuronidase | N-Hydroxylated Phenacetin Glucuronide + H2O -> N-Hydroxylated Phenacetin + D-glucuronate | cytosol | - | 868136.3.2451_56.peg | -
ODSM_EGLTMN_GLC_GLCAASE: O-Desmethylepigalantamine Glucuronide beta-glucuronidase | H2O + O-Desmethylepigalantamine Glucuronide -> D-glucuronate + O-Desmethylepigalantamine | cytosol | - | 868136.3.2451_56.peg | -
ODSM_GLTMN_GLC_GLCAASE: O-Desmethylgalantamine Glucuronide beta-glucuronidase | H2O + O-Desmethylgalantamine Glucuronide -> D-glucuronate + O-Desmethylgalantamine | cytosol | - | 868136.3.2451_56.peg | -
OH_ETR_GLC_GLCAASE: Etravarine Monohydroxylated Glucuronide (M7) beta-glucuronidase | H2O + Etravarine Monohydroxylated Glucuronide (M7) -> D-glucuronate + H+ + Etravarine Monohydroxylated (M1, M2, M3) | cytosol | - | 868136.3.2451_56.peg | -
OH_PBL_GLC_GLCAASE: Phenobarbital O-Glucuronide beta-glucuronidase | H2O + Phenobarbital O-Glucuronide -> D-glucuronate + P-Hydroxyphenobarbital | cytosol | - | 868136.3.2451_56.peg | -
PHPPA_GLC_GLCAASE: 3-(3-Hydroxyphenyl)Propionate Glucuronide beta-glucuronidase | H2O + 3-(3-Hydroxyphenyl)Propionate Glucuronide -> D-glucuronate + p-hydroxyphenylpropionic acid | cytosol | - | 868136.3.2451_56.peg | -
PHTN_GLC_GLCAASE: Phenacetin Glucuronide beta-glucuronidase | H2O + Phenacetin Glucuronide -> N-Hydroxylated Phenacetin + D-glucuronate | cytosol | - | 868136.3.2451_56.peg | -
PROB_GLC_GLCAASE: Probenecid Acyl Beta-D-Glucuronide beta-glucuronidase | H2O + Probenecid Acyl Beta-D-Glucuronide -> D-glucuronate + H+ + Probenecid | cytosol | - | 868136.3.2451_56.peg | -
PRONT_GLC_GLCAASE: Prontosil Glucuronide beta-glucuronidase | H2O + Prontosil Glucuronide -> D-glucuronate + Prontosil | cytosol | - | 868136.3.2451_56.peg | -
PROPL_GLC_GLCAASE: Propranolol Glucuronide beta-glucuronidase | H2O + Propranolol Glucuronide -> D-glucuronate + Propranolol | cytosol | - | 868136.3.2451_56.peg | -
PRX_MII_GLC_GLCAASE: Paroxetine Mii Glucuronide beta-glucuronidase | H2O + Paroxetine Mii Glucuronide -> D-glucuronate + H+ + Paroxetine Mii | cytosol | - | 868136.3.2451_56.peg | -
PRX_MI_GLC_GLCAASE: Paroxetine Mi Glucuronide beta-glucuronidase | H2O + Paroxetine Mi Glucuronide -> D-glucuronate + H+ + Paroxetine Mi | cytosol | - | 868136.3.2451_56.peg | -
PTVSTGLUC_GLCAASE: pitavastatin-glucuronide beta-glucuronidase | 2 H2O + pitavastatin-glucuronide -> 2 D-glucuronate + 2 H+ + pitavastatin | cytosol | - | 868136.3.2451_56.peg | -
PVSGLUC_GLCAASE: pravastatin glucuronide beta-glucuronidase | H2O + pravastatin glucuronide -> D-glucuronate + pravastatin | cytosol | - | 868136.3.2451_56.peg | -
R406_GLC_GLCAASE: Lactam N-Glucuronide Of R406 beta-glucuronidase | H2O + Lactam N-Glucuronide Of R406 -> D-glucuronate + H+ + R406 | cytosol | - | 868136.3.2451_56.peg | -
R529_GLC_GLCAASE: Glucuronide R529 beta-glucuronidase | H2O + Glucuronide R529 -> D-glucuronate + H+ + R529 | cytosol | - | 868136.3.2451_56.peg | -
REGFNB_GLC_GLCAASE: Regorafenib-glucuronide beta-glucuronidase | H2O + regorafenib-N-ß-glucuronide -> D-glucuronate + H+ + Regorafenib | cytosol | - | 868136.3.2451_56.peg | -
REP_GLC_GLCAASE: Repaglinide Acyl-Beta-D-Glucuronide beta-glucuronidase | H2O + Repaglinide Acyl-Beta-D-Glucuronide -> D-glucuronate + H+ + Repaglinide | cytosol | - | 868136.3.2451_56.peg | -
RPN_104557_CB_GLC_GLCAASE: SKF 104557 Carbamyl Glucuronide beta-glucuronidase | H2O + SKF 104557 Carbamyl Glucuronide -> CO2 + D-glucuronate + H+ + SKF 104557 (N-Despropyl Ropinirole) | cytosol | - | 868136.3.2451_56.peg | -
RPN_96990_GLC_GLCAASE: SKF 96990 Glucuronide beta-glucuronidase | H2O + SKF 96990 Glucuronide -> D-glucuronate + SKF 96990 | cytosol | - | 868136.3.2451_56.peg | -
RPN_OH_GLC_GLCAASE: SKF 89124 Glucuronide beta-glucuronidase | H2O + SKF 89124 Glucuronide -> D-glucuronate + Hydroxy Ropinirole | cytosol | - | 868136.3.2451_56.peg | -
RSVGLUC_GLCAASE: rosuvastatin-glucuronide beta-glucuronidase | 2 H2O + rosuvastatin-glucuronide -> 2 D-glucuronate + 2 H+ + rosuvastatin | cytosol | - | 868136.3.2451_56.peg | -
R_6OH_WARF_GLC_GLCAASE: R-6-Hydroxywarfarin Glucuronate beta-glucuronidase | R-6-Hydroxywarfarin Glucuronate + H2O -> R-6-Hydroxywarfarin + D-glucuronate + 2 H+ | cytosol | - | 868136.3.2451_56.peg | -
R_7OH_WARF_GLC_GLCAASE: R-7-Hydroxy Warfarin Glucuronate beta-glucuronidase | R-7-Hydroxy Warfarin Glucuronate + H2O -> R-7-Hydroxywarfarin + D-glucuronate + 2 H+ | cytosol | - | 868136.3.2451_56.peg | -
R_8OH_WARF_GLC_GLCAASE: R-8-Hydroxywarfarin Glucuronate beta-glucuronidase | R-8-Hydroxywarfarin Glucuronate + H2O -> R-8-Hydroxywarfarin + D-glucuronate + 2 H+ | cytosol | - | 868136.3.2451_56.peg | -
SCH_488128_GLCAASE: SCH 488128 beta-glucuronidase | H2O + SCH 488128 -> Ezetimibe + D-glucuronate | cytosol | - | 868136.3.2451_56.peg | -
SCH_57871_GLC_GLCAASE: SCH 57871 Glucuronide beta-glucuronidase | H2O + SCH 57871 Glucuronide -> D-glucuronate + SCH 57871 | cytosol | - | 868136.3.2451_56.peg | -
SELRdmqpp: Selenate reductase (2-demethylmenaquinone), periplasmatic | 2-Demethylmenaquinol 8 [cytosol] + selenate [periplasm] -> 2-Demethylmenaquinone 8 [cytosol] + H2O [periplasm] + selenite [periplasm] | several | - | - | -
SELRmqpp: Selenate reductase (Menaquinol), periplasmatic | Menaquinol 8 [cytosol] + selenate [periplasm] -> H2O [periplasm] + Menaquinone 8 [cytosol] + selenite [periplasm] | several | - | - | -
SFND_1689_GLC_GLCAASE: Nw 1689 Acyl Glucuronide beta-glucuronidase | H2O + Nw 1689 Acyl Glucuronide -> D-glucuronate + H+ + Nw 1689 (N-Dealkylated Safinamide) | cytosol | - | 868136.3.2451_56.peg | -
SFTZ_GLC_GLCAASE: Sulfathiazole Glucuronide beta-glucuronidase | H2O + Sulfathiazole Glucuronide -> D-glucuronate + Sulfathiazole | cytosol | - | 868136.3.2451_56.peg | -
SIMVGLUC_GLCAASE: simvastatin-acyl-glucuronide beta-glucuronidase | H2O + simvastatin-acyl-glucuronide -> D-glucuronate + H+ + simvastatin dihydroxy acid form | cytosol | - | 868136.3.2451_56.peg | -
SMAP_GLC_GLCAASE: 2-Sulfamoylacetylphenol Glucuronide beta-glucuronidase | H2O + 2-Sulfamoylacetylphenol Glucuronide -> D-glucuronate + H+ + 2-Sulfamoylacetylphenol | cytosol | - | 868136.3.2451_56.peg | -
SN38G_GLCAASE: SN38 glucuronide beta-glucuronidase | H2O + SN38 glucuronide -> D-glucuronate + H+ + SN-38 | cytosol | - | 868136.3.2451_56.peg | -
SPZ_GLC_GLCAASE: Sulfinpyrazone Glucuronide beta-glucuronidase | H2O + Sulfinpyrazone Glucuronide -> D-glucuronate + Sulfinpyrazone | cytosol | - | 868136.3.2451_56.peg | -
SPZ_SFN_GLC_GLCAASE: Sulfinpyrazone Sulfone Glucuronide beta-glucuronidase | H2O + Sulfinpyrazone Sulfone Glucuronide -> D-glucuronate + Sulfinpyrazone Sulfone | cytosol | - | 868136.3.2451_56.peg | -
STG_M3_GLCAASE: Sitagliptin M3 (Ether Glucuronide Conjugate Of A Hydroxylated Derivative) beta-glucuronidase | H2O + Sitagliptin M3 (Ether Glucuronide Conjugate Of A Hydroxylated Derivative) -> D-glucuronate + Sitagliptin | cytosol | - | 868136.3.2451_56.peg | -
STG_M4_GLCAASE: Sitagliptin M4 (N-Carbomyl Glucuronide Conjugate) beta-glucuronidase | H2O + H+ + Sitagliptin M4 (N-Carbomyl Glucuronide Conjugate) -> CO2 + D-glucuronate + Sitagliptin | cytosol | - | 868136.3.2451_56.peg | -
S_4OH_WARF_GLC_GLCAASE: S-4-Hydroxywarfarin Glucuronate beta-glucuronidase | S-4-Hydroxywarfarin Glucuronate + H2O -> S-4-Hydroxywarfarin + D-glucuronate + 2 H+ | cytosol | - | 868136.3.2451_56.peg | -
S_6OH_WARF_GLC_GLCAASE: S-6-Hydroxywarfarin Glucuronate beta-glucuronidase | S-6-Hydroxywarfarin Glucuronate + H2O -> S-6-Hydroxywarfarin + D-glucuronate + 2 H+ | cytosol | - | 868136.3.2451_56.peg | -
TAT_GLCAASE: N-(2-Methyl-3-Chlorophenyl)-Anthranilic Acid beta-glucuronidase | H2O + N-(2-Methyl-3-Chlorophenyl)-Anthranilic Acid -> D-glucuronate + H+ + Tolfenamic Acid | cytosol | - | 868136.3.2451_56.peg | -
TGZ_GLC_GLCAASE: Troglitazone Glucuronide beta-glucuronidase | H2O + Troglitazone Glucuronide -> D-glucuronate + Troglitazone | cytosol | - | 868136.3.2451_56.peg | -
THD2pp: NAD(P) transhydrogenase, periplasmatic | 2 H+ [periplasm] + NADH [cytosol] + NADP+ [cytosol] -> 2 H+ [cytosol] + NAD+ [cytosol] + NADPH [cytosol] | several | 1.6.1.1 | - | -
TLF_A_M1_GLCAASE: N-(2-Hydroxymethyl-3-Chlorophenyl)-Anthranilic Acid beta-glucuronidase | H2O + N-(2-Hydroxymethyl-3-Chlorophenyl)-Anthranilic Acid -> D-glucuronate + H+ + Tolfenamic Acid 2 | cytosol | - | 868136.3.2451_56.peg | -
TLF_A_M2_GLCAASE: N-(2-Hydroxymethyl-3-Chloro-4-Hydroxyphenyl)-Anthranilic Acid beta-glucuronidase | H2O + N-(2-Hydroxymethyl-3-Chloro-4-Hydroxyphenyl)-Anthranilic Acid -> D-glucuronate + H+ + Tolfenamic Acid 2A | cytosol | - | 868136.3.2451_56.peg | -
TLF_A_M3_GLCAASE: N-(2-Formyl-3-Chlorophenyl) Anthranilic Acid beta-glucuronidase | H2O + N-(2-Formyl-3-Chlorophenyl) Anthranilic Acid -> D-glucuronate + H+ + Tolfenamic Acid 3 | cytosol | - | 868136.3.2451_56.peg | -
TLF_A_M4A_GLCAASE: Tolfenamic Acid M4A beta-glucuronidase | H2O + Tolfenamic Acid M4A -> D-glucuronate + H+ + Tolfenamic Acid 1A | cytosol | - | 868136.3.2451_56.peg | -
TLF_A_M4_GLCAASE: N-(2-Methyl-3- Chloro-4-Hydroxyphenyl)-Anthranilic Acid beta-glucuronidase | H2O + N-(2-Methyl-3- Chloro-4-Hydroxyphenyl)-Anthranilic Acid -> D-glucuronate + H+ + Tolfenamic Acid 1A | cytosol | - | 868136.3.2451_56.peg | -
TLF_A_M5A_GLCAASE: Tolfenamic Acid M5A beta-glucuronidase | H2O + Tolfenamic Acid M5A -> D-glucuronate + Tolfenamic Acid 1B | cytosol | - | 868136.3.2451_56.peg | -
TLF_A_M5B_GLCAASE: Tolfenamic Acid M5B beta-glucuronidase | H2O + Tolfenamic Acid M5B -> D-glucuronate + N-(2-Methyl-3-Chloro-5-Hydroxyphenyl)-Anthranilic Acid | cytosol | - | 868136.3.2451_56.peg | -
TLF_A_M5_GLCAASE: N-(2-Methyl-3-Chloro-5-Hydroxyphenyl)-Anthranilic Acid beta-glucuronidase | H2O + N-(2-Methyl-3-Chloro-5-Hydroxyphenyl)-Anthranilic Acid -> D-glucuronate + H+ + Tolfenamic Acid 1B | cytosol | - | 868136.3.2451_56.peg | -
TLF_A_M6_GLCAASE: N-(2-Carboxy-3-Chlorophenyl)-Anthranilic Acid beta-glucuronidase | H2O + N-(2-Carboxy-3-Chlorophenyl)-Anthranilic Acid -> D-glucuronate + H+ + Tolfenamic Acid 4 | cytosol | - | 868136.3.2451_56.peg | -
TLF_A_M9_GLCAASE: N-(2-Methyl-3-Chloro-4-Metoxyphenyl)-Anthranilic Acid beta-glucuronidase | H2O + N-(2-Methyl-3-Chloro-4-Metoxyphenyl)-Anthranilic Acid -> D-glucuronate + H+ + Tolfenamic Acid 1X | cytosol | - | 868136.3.2451_56.peg | -
TLMS_GLC_GLCAASE: Telmisartan Glucuronide beta-glucuronidase | H2O + Telmisartan Glucuronide -> D-glucuronate + H+ + Telmisartan | cytosol | - | 868136.3.2451_56.peg | -
TOLCP_AC_GLC_GLCAASE: Tolcapone N-Acetyl Amino Glucuronide beta-glucuronidase | H2O + Tolcapone N-Acetyl Amino Glucuronide -> D-glucuronate + Tolcapone N-Acetyl Amino Metabolite | cytosol | - | 868136.3.2451_56.peg | -
TOLCP_AM_GLC_GLCAASE: Tolcapone Amine Glucuronide beta-glucuronidase | H2O + Tolcapone Amine Glucuronide -> D-glucuronate + Tolcapone Amine Derivative | cytosol | - | 868136.3.2451_56.peg | -
TOLCP_GLC_GLCAASE: Tolcapone 3-Beta-D-Glucuronide beta-glucuronidase | H2O + Tolcapone 3-Beta-D-Glucuronide -> D-glucuronate + Tolcapone | cytosol | - | 868136.3.2451_56.peg | -
TPNO_1GLC_4G_GLCAASE: Tempol 1-O-Glucuronide And 4-O-Glucoside beta-glucuronidase | H2O + Tempol 1-O-Glucuronide And 4-O-Glucoside -> D-glucuronate + H+ + Tempol 4-O-Glucoside | cytosol | - | 868136.3.2451_56.peg | -
TPNO_4GLC_GLCAASE: Tempol 4-O-Glucuronide beta-glucuronidase | H2O + Tempol 4-O-Glucuronide -> D-glucuronate + H+ + Tempol Hydroxylamine | cytosol | - | 868136.3.2451_56.peg | -
TSACMGLUC_GLCAASE: thiomethyl-sulphoxide-acetaminophen-glucuronide beta-glucuronidase | H2O + thiomethyl-sulphoxide-acetaminophen-glucuronide -> D-glucuronate + thiomethyl-sulphoxide-conjugate-acetaminophen | cytosol | - | 868136.3.2451_56.peg | -
ELTR_M3_GLCAASE: Eltrombopag M3 (Glucuronide Conjugate) beta-glucuronidase | 2 S-Adenosyl-L-homocysteine + Eltrombopag M3 (Glucuronide Conjugate) + 4 H+ + 2 NADH -> 2 S-Adenosyl-L-methionine + D-glucuronate + 2 NAD+ + Sb-611855 (Intermediate Of M3) | cytosol | - | 868136.3.2451_56.peg | -
GLC3MEACP_GLCAASE: glucuronide-conjugate of 3-methoxy-acetaminophen beta-glucuronidase | S-Adenosyl-L-methionine + glucuronide-conjugate of 3-methoxy-acetaminophen + H2O -> 3-methoxy-acetaminophen + S-Adenosyl-L-homocysteine + D-glucuronate + H+ | cytosol | - | 868136.3.2451_56.peg | -

Genes: 868136.3.2451_56.peg, 868136.3.3058_36.peg, 868136.3.2256_48.peg, 868136.3.871.peg